Organism: Bos taurus
Category: Metabolic
Propagated by homology from PW034415

Summary:
A triglyceride (TG, triacylglycerol, TAG, or triacylglyceride) is an ester derived from glycerol and three fatty acids. Triglycerides are the main constituents of body fat in humans and other animals, as well as vegetable fat. They are also present in the blood to enable the bidirectional transference of adipose fat and blood glucose from the liver, and are a major component of human skin oils (Wikipedia). De novo biosynthesis of triglycerides is also known as the phosphatidic acid pathway, and it is mainly associated with the liver and adipose tissue. All membrane-localized enzymes are coloured dark green in the image. First, dihydroxyacetone phosphate (or glycerone phosphate) from glycolysis is used by the cytosolic enzyme glycerol-3-phosphate dehydrogenase [NAD(+)] to synthesize sn-glycerol 3-phosphate. Second, the mitochondrial outer membrane enzyme glycerol-3-phosphate acyltransferase esterifies an acyl-group to the sn-1 position of sn-glycerol 3-phosphate to form 1-acyl-sn-glycerol 3-phosphate (lysophosphatidic acid or LPA). The next three steps are localized to the endoplasmic reticulum membrane. The enzyme 1-acyl-sn-glycerol-3-phosphate acyltransferase converts LPA into phosphatidic acid (1,2-diacyl-sn-glycerol 3-phosphate) by esterifying an acyl-group to the sn-2 position of the glycerol backbone. Next, magnesium-dependent phosphatidate phosphatase catalyzes the conversion of phosphatidic acid into diacylglycerol. Last, the enzyme diacylglycerol O-acyltransferase synthesizes triacylglycerol from diacylglycerol and a fatty acyl-CoA.

Steps:
1. NADH + Dihydroxyacetone phosphate + Hydrogen Ion => NAD + Glycerol 3-phosphate; catalysed by Glycerol-3-phosphate dehydrogenase [NAD(+)], cytoplasmic (GPD1)
2. Nonadecanoyl-CoA + Glycerol 3-phosphate => Coenzyme A + LPA(19:0/0:0); catalysed by Dihydroxyacetone phosphate acyltransferase (GNPAT)
3. Transport: LPA(19:0/0:0) [Mitochondrial Outer Membrane] => LPA(19:0/0:0) [Endoplasmic Reticulum Membrane]
4. Isoeicosanoyl-CoA + LPA(19:0/0:0) => Coenzyme A + PA(19:0/i-20:0); catalysed by 1-acyl-sn-glycerol-3-phosphate acyltransferase alpha (AGPAT1)
5. Water + PA(19:0/i-20:0) => DG(19:0/i-20:0/0:0) + Phosphate; catalysed by Lipin 1 (LPIN1)
6. Isotetracosanoyl-CoA + DG(19:0/i-20:0/0:0) => Coenzyme A + TG(19:0/i-20:0/i-24:0); catalysed by Diacylglycerol O-acyltransferase 1 (DGAT1)

Linked pathways:
Glycolysis via Dihydroxyacetone phosphate

Proteins:
Glycerol-3-phosphate dehydrogenase [NAD(+)], cytoplasmic (GPD1, Q5EA88); Dihydroxyacetone phosphate acyltransferase (GNPAT, A4IF87); Lipin 1 (LPIN1, E1BPE8); Diacylglycerol O-acyltransferase 1 (DGAT1, Q8MK44); 1-acyl-sn-glycerol-3-phosphate acyltransferase alpha (AGPAT1, Q95JH2)

Metabolites:
Coenzyme A; DG(19:0/i-20:0/0:0); Dihydroxyacetone phosphate; Glycerol 3-phosphate; Hydrogen Ion; Isoeicosanoyl-CoA; Isotetracosanoyl-CoA; LPA(19:0/0:0); NAD; NADH; Nonadecanoyl-CoA; PA(19:0/i-20:0); Phosphate; TG(19:0/i-20:0/i-24:0); Water

References:
PMID 8944226

Pathway: De Novo Triacylglycerol Biosynthesis TG(19:0/i-20:0/i-24:0) (SMP0109020, PW110063)